One subsystem of Model Exported from COBRA Toolbox (emilpaulitz/PCM), a genome-scale metabolic model of an organism or community that the file does not name: 3 reactions and 3 genes.

1. 13-lipoperoxidase, EC 1.13.11.12
   O2, oxygen [chloroplast] + [FA0101] FA 18:3(9Z,12Z,15Z) [chloroplastMembrane] + 0.381259 prot_G00406 [chloroplast] → [FA0200] FA 18:3;O2 [(9Z,11E,15Z)-(13S)-Hydroperoxyoctadeca-9,11,15-trienoate] [chloroplastMembrane]
   Genes: ATSah_0_1G59950

2. 13-lipoperoxidase, EC 1.13.11.12
   O2, oxygen [chloroplast] + [FA0101] FA 18:3(9Z,12Z,15Z) [chloroplastMembrane] + 0.382153 prot_G00068 [chloroplast] → [FA0200] FA 18:3;O2 [(9Z,11E,15Z)-(13S)-Hydroperoxyoctadeca-9,11,15-trienoate] [chloroplastMembrane]
   Genes: ATSah_0_1G64650

3. 13-lipoperoxidase, EC 1.13.11.12
   O2, oxygen [chloroplast] + [FA0101] FA 18:3(9Z,12Z,15Z) [chloroplastMembrane] + 0.372018 prot_G00843 [chloroplast] → [FA0200] FA 18:3;O2 [(9Z,11E,15Z)-(13S)-Hydroperoxyoctadeca-9,11,15-trienoate] [chloroplastMembrane]
   Genes: ATSah_0_3G40960

Genes: ATSah_0_1G59950, ATSah_0_1G64650, ATSah_0_3G40960

Subsystem: MetaCyc:alpha-linolenate metabolites biosynthesis